O-glycan degradation in Klebsiella pneumoniae UHKPC04
Subsystem of AGORA2 Klebsiella pneumoniae UHKPC04, a genome-scale metabolic model of Klebsiella pneumoniae UHKPC04, version 2.01. It holds 5 reactions and 7 genes.
Reactions are grouped by the subsystem they have in other AGORA2 strains.

1. GD1b synthase
   CMP-N-acetyl-beta-neuraminate(2-) + ganglioside GM1 ⇌ CMP + GD1b + H+  (cytoplasm)
   Genes: WP_004144656.1 or HK33_RS23625

2. GD2 synthase
   N-Acetyl-D-galactosaminyl-1,4-beta-N-acetylneuraminyl-2,3-alpha-D- galactosyl-1,4-beta-D-glucosylceramide + CMP-N-acetyl-beta-neuraminate(2-) ⇌ CMP + GD2 + H+  (cytoplasm)
   Genes: WP_004144656.1 or HK33_RS23625

3. GQ1 synthase
   CMP-N-acetyl-beta-neuraminate(2-) + GT1a ⇌ CMP + GQ1 + H+  (cytoplasm)
   Genes: HK33_RS23625 or WP_004144656.1

4. GT1b synthase
   CMP-N-acetyl-beta-neuraminate(2-) + N-acetylneuraminosyl-D-galactosyl-N-acetyl-D-galactosaminyl-(N-acetylneuraminosyl)-D-galactosyl-D-glucosylceramide dianion ⇌ CMP + GT1b + H+  (cytoplasm)
   Genes: HK33_RS23625 or WP_004144656.1

5. Sialidase, Cytosol (Neu2)
   GT1b + H2O → N-acetylneuraminate + GD1b  (cytoplasm)
   Genes: HK33_RS16470 or HK33_RS03800 or WP_004151964.1 or WP_002912825.1 or HK33_RS11580

Genes: WP_004144656.1, HK33_RS23625, HK33_RS16470, HK33_RS03800, WP_004151964.1, WP_002912825.1, HK33_RS11580